Path2Models BMID000000141809: Retinol metabolism
Organism: Pseudoalteromonas haloplanktis (strain TAC 125)
2 reactions and 4 genes.
The model assigns no subsystems; reactions are grouped by the KEGG pathway of their KEGG reaction, so a group may be only a fragment of its pathway. Arrows are two-way because the pipeline did not curate directions.

1. retinol:NAD+ oxidoreductase, EC 1.1.1.1, 1.1.1.105
   H(+) + NADH(2-) + retinal <=> all-trans-retinol + NAD(+)  (intracellular)
   Genes: PSHAa1386 or PSHAa1488 or PSHAa2213 or PSHAb0511

2. retinol: NADP+ oxidoreductase, EC 1.1.1.-, 1.1.1.105, 1.1.1.300
   H(+) + retinal + NADPH <=> all-trans-retinol + NADP(+)  (intracellular)
   Genes: PSHAa1386 or PSHAa1488 or PSHAa2213 or PSHAb0511

Genes: PSHAa1386, PSHAa1488, PSHAa2213, PSHAb0511